One subsystem of Path2Models BMID000000140548, a genome-scale metabolic model of Staphylococcus pseudintermedius (strain HKU10-03): 9 reactions and 8 genes.
The model assigns no subsystems; reactions are grouped by the KEGG pathway of their KEGG reaction, so a group may be only a fragment of its pathway. Arrows are two-way because the pipeline did not curate directions.

reaction | equation | compartment | EC | gene rule | PMID
Acetyl-CoA:acetyl-CoA C-acetyltransferase | CoA + acetoacetyl-CoA(4-) ⇌ 2 acetyl-CoA(4-) | intracellular | 2.3.1.16, 2.3.1.9 | SPSINT_0260 | -
Succinyl-CoA:acetyl-CoA C-acyltransferase | CoA + 3-oxoadipyl-CoA(5-) ⇌ acetyl-CoA(4-) + succinyl-CoA(5-) | intracellular | 2.3.1.-, 2.3.1.16, 2.3.1.174 | SPSINT_2294 | -
acetaldehyde:NAD+ oxidoreductase (CoA-acetylating) | H(+) + NADH(2-) + acetyl-CoA(4-) ⇌ CoA + acetaldehyde + NAD(+) | intracellular | 1.2.1.10 | - | -
(S)-3-Hydroxybutanoyl-CoA:NADP+ oxidoreductase | H(+) + acetoacetyl-CoA(4-) + NADPH ⇌ (S)-3-hydroxybutanoyl-CoA(4-) + NADP(+) | intracellular | 1.1.1.157, 1.1.1.35 | SPSINT_2293 | -
(S)-3-Hydroxybutanoyl-CoA hydro-lyase | H2O + crotonoyl-CoA(4-) ⇌ (S)-3-hydroxybutanoyl-CoA(4-) | intracellular | 4.2.1.-, 4.2.1.116, 4.2.1.17, 4.2.1.55 | MetaCyc_GH0P_2370_MONOMER | -
3-oxoadipate:NADP+ oxidoreductase | H(+) + maleylacetate + NADPH ⇌ NADP(+) + 3-oxoadipate | intracellular | 1.3.1.32 | MetaCyc_GH0P_2160_MONOMER | -
4-Hydroxybenzoyl-CoA hydrolase | H2O + 4-hydroxybenzoyl-CoA(4-) ⇌ H(+) + CoA + 4-hydroxybenzoate | intracellular | 3.1.2.23 | MetaCyc_GH0P_1105_MONOMER | -
Glutaconyl-1-CoA carboxy-lyase | H(+) + trans-glutaconyl-CoA ⇌ CO(2) + crotonoyl-CoA(4-) | intracellular | 1.3.8.6, 4.1.1.70 | MetaCyc_GH0P_2369_MONOMER | -
R03966 | (3E)-2-oxohex-3-enedioate ⇌ (3E)-2-oxohex-3-enedioate | intracellular | 5.3.2.-, 5.3.2.6 | SPSINT_1092 | -

Subsystem: Benzoate degradation